heme b biosynthesis I (aerobic) in an organism or community that the file does not name
Subsystem of bin_022 (David-Lee86/min-com-choc), a genome-scale metabolic model of an organism or community that the file does not name. It holds 4 reactions and 5 genes.

1. Uroporphyrinogen-III carboxy-lyase (UROGENDECARBOX-RXN)
   uroporphyrinogen-III + 4 H+ → coproporphyrinogen III + 4 CO2  (cytosol)
   Genes: (bin_022_contig114_28001_28687_-) or (bin_022_contig66_12436_13218_+)

2. Coproporphyrinogen:oxygen oxidoreductase(decarboxylating) (RXN0-1461)
   coproporphyrinogen III + dioxygen + 2 H+ → protoporphyrinogen IX + 2 CO2 + 2 H2O  (cytosol)
   Genes: (bin_022_contig16_73034_73363_-) or (bin_022_contig16_73523_73951_-)

3. Protoporphyrinogen-IX:oxygen oxidoreductase (PROTOPORGENOXI-RXN)
   protoporphyrinogen IX + 3 dioxygen → protoporphyrin IX + 3 hydrogen peroxide  (cytosol)

4. Protoporphyrin ferro-lyase (PROTOHEMEFERROCHELAT-RXN)
   protoporphyrin IX + Fe2+ → protoheme + 2 H+  (cytosol)
   Genes: bin_022_contig118_30228_30833_-